One subsystem of P3_C9 (Mvgnu/glyclact), a genome-scale metabolic model of an organism or community that the file does not name: 10 reactions and 11 genes.
The model file names no subsystems; reactions are grouped by the subsystem or pathway that their identifiers have in BiGG, VMH, KEGG or MetaCyc, so a group may be only a fragment of its pathway.

reaction | equation | compartment | EC | gene rule | PMID
Carboxymycobactin transport via ton system  extracellular | Iron(III) chelated carboxymycobactin T (R=8 carbon, final carbon is carboxyl group) [extracellular space] + H+ [periplasm] → Iron(III) chelated carboxymycobactin T (R=8 carbon, final carbon is carboxyl group) [periplasm] + H+ [cytosol] | several | - | ANFKBPLA_01026 and ANFKBPLA_01027 and ANFKBPLA_01028 and ANFKBPLA_02072 | -
Carboxymycobactin transport via ABC system  periplasm | ATP [cytosol] + Iron(III) chelated carboxymycobactin T (R=8 carbon, final carbon is carboxyl group) [periplasm] + H2O [cytosol] → ADP [cytosol] + Iron(III) chelated carboxymycobactin T (R=8 carbon, final carbon is carboxyl group) [cytosol] + H+ [cytosol] + Phosphate [cytosol] | several | - | ANFKBPLA_01935 or (ANFKBPLA_01935 and ANFKBPLA_01936 and ANFKBPLA_01937) | -
Carboxymycobactin secretion  to periplasm | Carboxymycobactin T (R=8 carbon, final carbon is carboxyl group) [cytosol] + H+ [periplasm] → Carboxymycobactin T (R=8 carbon, final carbon is carboxyl group) [periplasm] + H+ [cytosol] | several | - | - | -
Carboxymycobactin secretion  to extracellular | Carboxymycobactin T (R=8 carbon, final carbon is carboxyl group) [periplasm] + H+ [periplasm] → Carboxymycobactin T (R=8 carbon, final carbon is carboxyl group) [extracellular space] + H+ [cytosol] | several | - | - | -
Iron transport from ferric dicitrate via ABC system  periplasm | ATP [cytosol] + Fe(III)dicitrate [periplasm] + H2O [cytosol] → ADP [cytosol] + Fe(III)dicitrate [cytosol] + H+ [cytosol] + Phosphate [cytosol] | several | - | ANFKBPLA_01935 or (ANFKBPLA_01935 and ANFKBPLA_01936 and ANFKBPLA_01937) | -
Ferric dicitrate reductase  fmn | 2 Fe(III)dicitrate + Reduced FMN → 4 Citrate + 2 Fe2+ + FMN C17H19N4O9P + 2 H+ | cytosol | - | ANFKBPLA_01296 | -
Ferrypioverdine  Pputida specific  Ton dependent transport | Ferrypyoverdine P putida KT2440 specific [extracellular space] + H+ [periplasm] → Ferrypyoverdine P putida KT2440 specific [periplasm] + H+ [cytosol] | several | - | ANFKBPLA_01026 and ANFKBPLA_01027 and ANFKBPLA_01028 and ANFKBPLA_01820 | -
Ferrypyoverdine  dissociation reduction  Pputida specific | 2 Ferrypyoverdine P putida KT2440 specific + Reduced pyrroloquinoline-quinone ⇌ 2 Fe2+ + 2 H+ + Pyrroloquinoline-quinone + 2 Pyoverdine P putida specific | periplasm | - | - | -
Pyoverdine export system | ATP [cytosol] + H2O [cytosol] + Pyoverdine P putida specific [periplasm] → ADP [cytosol] + H+ [cytosol] + Phosphate [cytosol] + Pyoverdine P putida specific [extracellular space] | several | - | ANFKBPLA_00034 and ANFKBPLA_01225 | -
Ferripyoverdine complex formation  P putida KT2440 specific | Iron (Fe3+) + Pyoverdine P putida specific ⇌ Ferrypyoverdine P putida KT2440 specific | extracellular space | - | none (spontaneous) | -

Subsystem: Iron uptake and metabolism